PS_DRAM_gapfilled_D-Glucose (NJPBioInfoProjects/bf768_final_project_psimiae_database): Tyrosine metabolism
Organism: an organism or community that the file does not name
3 reactions and 3 genes.
The model file names no subsystems; reactions are grouped by the subsystem or pathway that their identifiers have in BiGG, VMH, KEGG or MetaCyc, so a group may be only a fragment of its pathway.

reaction | equation | compartment | EC | gene rule | PMID
rxn01825_c0: Homogentisate:oxygen 1,2-oxidoreductase (decyclizing) | O2 + Homogentisate -> H+ + 4-Maleylacetoacetate | cytosol | 1.13.11.5 | GCF_000698265.1_ASM69826v1_genomic.fna_assembly_NZ_CP007637.1_985_CDS | -
rxn02366_c0: 3,4-Dihydroxyphenylacetate:oxygen 2,3-oxidoreductase (decyclizing) | O2 + Homoprotocatechuate -> H+ + 5-Carboxymethyl-2-hydroxymuconic semialdehyde | cytosol | 1.13.11.15 | GCF_000698265.1_ASM69826v1_genomic.fna_assembly_NZ_CP007637.1_3535_CDS | -
rxn00993_c0: 4-fumarylacetoacetate fumarylhydrolase | H+ + Fumarate + Acetoacetate <-> H2O + Fumarylacetoacetate | cytosol | 3.7.1.2 | GCF_000698265.1_ASM69826v1_genomic.fna_assembly_NZ_CP007637.1_986_CDS | -